A KEGG organism pathway
Organism: Sporomusa sphaeroides (Prokaryotes > Bacteria > other Bacillota > Sporomusa) (part 2 of 2)
Projected from a reference pathway through KEGG orthologs, so not all of it need apply to this organism.

Reaction sequence 13 (genes listed for only part of it):
4) 1-Deoxy-D-xylulose 5-phosphate + Iminoglycine + Thiocarboxy-[sulfur-carrier protein] => 2-[(2R,5Z)-2-Carboxy-4-methylthiazol-5(2H)-ylidene]ethyl phosphate. 1-Deoxy-D-xylulose 5-phosphate + Iminoglycine + Thiocarboxy-[sulfur-carrier protein] <=> 2-[(2R,5Z)-2-Carboxy-4-methylthiazol-5(2H)-ylidene]ethyl phosphate + Sulfur-carrier protein + 2 H2O (R10247, EC 2.8.1.10). Catalysed by thiazole synthase: thiG (SPSPH_039410).
5) 2-[(2R,5Z)-2-Carboxy-4-methylthiazol-5(2H)-ylidene]ethyl phosphate => 2-(2-Carboxy-4-methylthiazol-5-yl)ethyl phosphate. Reaction R09977. No gene is listed for this step.
6) New starting compound: Aminoimidazole ribotide => 4-Amino-2-methyl-5-(phosphooxymethyl)pyrimidine. Aminoimidazole ribotide + S-Adenosyl-L-methionine <=> 4-Amino-2-methyl-5-(phosphooxymethyl)pyrimidine + 5'-Deoxyadenosine + L-Methionine + Formate + CO (R03472, EC 4.1.99.17). Catalysed by phosphomethylpyrimidine synthase: bzaF (SPSPH_037190).
7) 4-Amino-2-methyl-5-(phosphooxymethyl)pyrimidine => 4-Amino-5-hydroxymethyl-2-methylpyrimidine diphosphate. ATP + 4-Amino-2-methyl-5-(phosphooxymethyl)pyrimidine <=> ADP + 4-Amino-5-hydroxymethyl-2-methylpyrimidine diphosphate (R04509, EC 2.7.4.7). Catalysed by hydroxymethylpyrimidine/phosphomethylpyrimidine kinase: thiD (SPSPH_000750).
8) 4-Amino-5-hydroxymethyl-2-methylpyrimidine diphosphate + 2-(2-Carboxy-4-methylthiazol-5-yl)ethyl phosphate => Thiamin monophosphate. 4-Amino-5-hydroxymethyl-2-methylpyrimidine diphosphate + 2-(2-Carboxy-4-methylthiazol-5-yl)ethyl phosphate <=> Thiamin monophosphate + Diphosphate + CO2 (R10712, EC 2.5.1.3). Catalysed by thiamine-phosphate pyrophosphorylase: thiE_1 (SPSPH_039390), thiE_2 (SPSPH_044570).
9) Thiamin monophosphate => Thiamin diphosphate. ATP + Thiamin monophosphate <=> ADP + Thiamin diphosphate (R00617, EC 2.7.4.16). Catalysed by thiamine-monophosphate kinase: thiL (SPSPH_012090).

Reaction sequence 14:
1) L-Glutamine => Carbamoyl phosphate. 2 ATP + L-Glutamine + HCO3- + H2O <=> 2 ADP + Orthophosphate + L-Glutamate + Carbamoyl phosphate (R00575, EC 6.3.5.5). Catalysed by carbamoyl-phosphate synthase large subunit: carB (SPSPH_022400); carbamoyl-phosphate synthase small subunit: carA_2 (SPSPH_022410).
2) Carbamoyl phosphate => N-Carbamoyl-L-aspartate. Carbamoyl phosphate + L-Aspartate <=> Orthophosphate + N-Carbamoyl-L-aspartate (R01397, EC 2.1.3.2). Catalysed by aspartate carbamoyltransferase catalytic subunit: pyrB (SPSPH_022430).
3) N-Carbamoyl-L-aspartate => (S)-Dihydroorotate. (S)-Dihydroorotate + H2O <=> N-Carbamoyl-L-aspartate (R01993, EC 3.5.2.3). Catalysed by dihydroorotase: pyrC (SPSPH_022420).
4) (S)-Dihydroorotate => Orotate. (S)-Dihydroorotate + NAD+ <=> Orotate + H+ + NADH (R01869, EC 1.3.1.14). Catalysed by dihydroorotate dehydrogenase electron transfer subunit: pyrK_2 (SPSPH_022390); dihydroorotate dehydrogenase (NAD+) catalytic subunit: pyrD (SPSPH_022380).
5) Orotate + 5-Phospho-alpha-D-ribose 1-diphosphate => Orotidine 5'-phosphate. Orotidine 5'-phosphate + Diphosphate <=> Orotate + 5-Phospho-alpha-D-ribose 1-diphosphate (R01870, EC 2.4.2.10). Catalysed by orotate phosphoribosyltransferase: pyrE (SPSPH_022360).
6) Orotidine 5'-phosphate => UMP. Orotidine 5'-phosphate <=> UMP + CO2 (R00965, EC 4.1.1.23). Catalysed by orotidine-5'-phosphate decarboxylase: pyrF (SPSPH_022370).

Reaction sequence 15 (genes listed for only part of it):
1) Malonyl-[acyl-carrier protein] => Malonyl-[acp] methyl ester. Reaction R09543. No gene is listed for this step.
2) Malonyl-[acp] methyl ester => 3-Ketoglutaryl-[acp] methyl ester. Malonyl-[acp] methyl ester + Malonyl-[acyl-carrier protein] <=> 3-Ketoglutaryl-[acp] methyl ester + CO2 + Acyl-carrier protein (R10115, EC 2.3.1.179). Catalysed by 3-oxoacyl-[acyl-carrier-protein] synthase II: fabF (SPSPH_016810).
3) 3-Ketoglutaryl-[acp] methyl ester => 3-Hydroxyglutaryl-[acp] methyl ester. 3-Ketoglutaryl-[acp] methyl ester + NADPH + H+ <=> 3-Hydroxyglutaryl-[acp] methyl ester + NADP+ (R10116, EC 1.1.1.100). Catalysed by 3-oxoacyl-[acyl-carrier protein] reductase: fabG_1 (SPSPH_001590), fabG2 (SPSPH_005640), fabG_2 (SPSPH_016780).
4) 3-Hydroxyglutaryl-[acp] methyl ester => Enoylglutaryl-[acp] methyl ester. 3-Hydroxyglutaryl-[acp] methyl ester <=> Enoylglutaryl-[acp] methyl ester + H2O (R10117, EC 4.2.1.59). Catalysed by 3-hydroxyacyl-[acyl-carrier-protein] dehydratase: fabZ (SPSPH_033360).
5) Enoylglutaryl-[acp] methyl ester => Glutaryl-[acp] methyl ester. Reaction R10118. No gene is listed for this step.
6) Glutaryl-[acp] methyl ester => 3-Ketopimeloyl-[acp] methyl ester. Glutaryl-[acp] methyl ester + Malonyl-[acyl-carrier protein] <=> 3-Ketopimeloyl-[acp] methyl ester + CO2 + Acyl-carrier protein (R10119, EC 2.3.1.179). Catalysed by 3-oxoacyl-[acyl-carrier-protein] synthase II: fabF.
7) 3-Ketopimeloyl-[acp] methyl ester => 3-Hydroxypimeloyl-[acp] methyl ester. 3-Ketopimeloyl-[acp] methyl ester + NADPH + H+ <=> 3-Hydroxypimeloyl-[acp] methyl ester + NADP+ (R10120, EC 1.1.1.100). Catalysed by 3-oxoacyl-[acyl-carrier protein] reductase: fabG_1, fabG2, fabG_2.
8) 3-Hydroxypimeloyl-[acp] methyl ester => Enoylpimeloyl-[acp] methyl ester. 3-Hydroxypimeloyl-[acp] methyl ester <=> Enoylpimeloyl-[acp] methyl ester + H2O (R10121, EC 4.2.1.59). Catalysed by 3-hydroxyacyl-[acyl-carrier-protein] dehydratase: fabZ.
9) Enoylpimeloyl-[acp] methyl ester => Pimeloyl-[acyl-carrier protein] methyl ester. Reaction R10122. No gene is listed for this step.
10) Pimeloyl-[acyl-carrier protein] methyl ester => Pimeloyl-[acyl-carrier protein]. Reaction R09725. No gene is listed for this step.

Reaction sequence 16 (genes listed for only part of it):
1) L-Aspartate => Iminoaspartate. Reaction R00481 or R07410 or R07407. No gene is listed for this step.
2) Iminoaspartate => Quinolinate. Reaction R04292. No gene is listed for this step.
3) Quinolinate => Nicotinate D-ribonucleotide. Nicotinate D-ribonucleotide + Diphosphate + CO2 <=> Quinolinate + 5-Phospho-alpha-D-ribose 1-diphosphate (R03348, EC 2.4.2.19). Catalysed by nicotinate-nucleotide pyrophosphorylase (carboxylating): nadC (SPSPH_023850).
4) Nicotinate D-ribonucleotide => Deamino-NAD+. ATP + Nicotinate D-ribonucleotide <=> Diphosphate + Deamino-NAD+ (R03005, EC 2.7.7.18). Catalysed by nicotinate-nucleotide adenylyltransferase: nadD_1 (SPSPH_014980), nadD_2 (SPSPH_038290).
5) Deamino-NAD+ => NAD+. ATP + Deamino-NAD+ + Ammonia <=> AMP + Diphosphate + NAD+ (R00189, EC 6.3.1.5). Catalysed by NAD+ synthase: nadE_3 (SPSPH_038280). Alternatively: ATP + Deamino-NAD+ + L-Glutamine + H2O <=> AMP + Diphosphate + NAD+ + L-Glutamate (R00257, EC 6.3.5.1). Catalysed by NAD+ synthase (glutamine-hydrolysing): nadE_2 (SPSPH_024710).

Reaction sequence 17 (genes listed for only part of it):
1) Pimelate => Pimeloyl-CoA. ATP + Pimelate + CoA <=> AMP + Diphosphate + Pimeloyl-CoA (R03209, EC 6.2.1.14). Catalysed by 6-carboxyhexanoate--CoA ligase: bioW (SPSPH_013050).
2) Pimeloyl-CoA => 8-Amino-7-oxononanoate. Reaction R03210. No gene is listed for this step.
3) 8-Amino-7-oxononanoate => 7,8-Diaminononanoate. S-Adenosyl-L-methionine + 8-Amino-7-oxononanoate <=> S-Adenosyl-4-methylthio-2-oxobutanoate + 7,8-Diaminononanoate (R03231, EC 2.6.1.62). Catalysed by adenosylmethionine---8-amino-7-oxononanoate aminotransferase: bioK (SPSPH_013080).
4) 7,8-Diaminononanoate => Dethiobiotin. ATP + 7,8-Diaminononanoate + CO2 <=> ADP + Orthophosphate + Dethiobiotin (R03182, EC 6.3.3.3). Catalysed by dethiobiotin synthetase: bioD1 (SPSPH_013070).
5) Dethiobiotin => Biotin. Dethiobiotin + Sulfur donor + 2 S-Adenosyl-L-methionine + 2 e- + 2 H+ <=> Biotin + 2 L-Methionine + 2 5'-Deoxyadenosine (R01078, EC 2.8.1.6). Catalysed by biotin synthase: SPSPH_010150, bioB_1 (SPSPH_013030), bioB_2 (SPSPH_029680).

Reaction sequence 18 (genes listed for only part of it):
1) GTP => (8S)-3',8-Cyclo-7,8-dihydroguanosine 5'-triphosphate. GTP + S-Adenosyl-L-methionine + Reduced acceptor <=> (8S)-3',8-Cyclo-7,8-dihydroguanosine 5'-triphosphate + 5'-Deoxyadenosine + L-Methionine + Acceptor (R09394, EC 4.1.99.22). Catalysed by GTP 3',8-cyclase: moaA2 (SPSPH_023240).
2) (8S)-3',8-Cyclo-7,8-dihydroguanosine 5'-triphosphate => Precursor Z. (8S)-3',8-Cyclo-7,8-dihydroguanosine 5'-triphosphate + H2O <=> Precursor Z + Diphosphate (R11372, EC 4.6.1.17). Catalysed by cyclic pyranopterin monophosphate synthase: moaC (SPSPH_023210).
3) Precursor Z => Molybdopterin. Reaction R09395. No gene is listed for this step.
4) Molybdopterin => Adenylated molybdopterin. ATP + Molybdopterin <=> Diphosphate + Adenylated molybdopterin (R09726, EC 2.7.7.75). Catalysed by molybdopterin adenylyltransferase: mog (SPSPH_023190).
5) Adenylated molybdopterin => Molybdoenzyme molybdenum cofactor. Adenylated molybdopterin + Molybdate <=> Molybdoenzyme molybdenum cofactor + AMP + H2O (R09735, EC 2.10.1.1). Catalysed by molybdopterin molybdotransferase: moeA_1 (SPSPH_014080), moeA_2 (SPSPH_014440), SPSPH_014450.

Reaction sequence 19 (genes listed for only part of it):
1) Chorismate => 3-[(1-Carboxyvinyl)oxy]benzoate. Chorismate <=> 3-[(1-Carboxyvinyl)oxy]benzoate + H2O (R10666, EC 4.2.1.151). Catalysed by chorismate dehydratase: mqnA (SPSPH_005790).
2) 3-[(1-Carboxyvinyl)oxy]benzoate => 6-Amino-6-deoxyfutalosine. S-Adenosyl-L-methionine + 3-[(1-Carboxyvinyl)oxy]benzoate + H2O <=> 6-Amino-6-deoxyfutalosine + L-Methionine + HCO3- (R10667, EC 2.5.1.120). Catalysed by aminodeoxyfutalosine synthase: mqnE (SPSPH_005800).
3) 6-Amino-6-deoxyfutalosine => Dehypoxanthine futalosine. Reaction R10668. No gene is listed for this step.
4) Dehypoxanthine futalosine => Cyclic dehypoxanthine futalosine. Dehypoxanthine futalosine + S-Adenosyl-L-methionine <=> Cyclic dehypoxanthine futalosine + 5'-Deoxyadenosine + L-Methionine (R08588, EC 1.21.98.1). Catalysed by cyclic dehypoxanthinyl futalosine synthase: mqnC_1 (SPSPH_005780).
5) Cyclic dehypoxanthine futalosine => 1,4-Dihydroxy-6-naphthoate. Reaction R08589. No gene is listed for this step.

Further reactions:
4-Hydroxybenzoate + all-trans-Polyprenyl diphosphate => 4-Hydroxy-3-polyprenylbenzoate. all-trans-Polyprenyl diphosphate + 4-Hydroxybenzoate <=> 4-Hydroxy-3-polyprenylbenzoate + Diphosphate (R05000, EC 2.5.1.39). Catalysed by 4-hydroxybenzoate polyprenyltransferase: ubiA (SPSPH_013810).
4-Hydroxy-3-polyprenylbenzoate => 2-Polyprenylphenol. 2-Polyprenylphenol + CO2 <=> 4-Hydroxy-3-polyprenylbenzoate (R04985, EC 4.1.1.98). Catalysed by 4-hydroxy-3-polyprenylbenzoate decarboxylase: ubiD (SPSPH_013800); flavin prenyltransferase: shdB (SPSPH_039270).
7,8-Dihydroneopterin => 6-(Hydroxymethyl)-7,8-dihydropterin. 7,8-Dihydroneopterin <=> Glycolaldehyde + 6-(Hydroxymethyl)-7,8-dihydropterin (R03504, EC 4.1.2.25). Catalysed by 7,8-dihydroneopterin aldolase/epimerase/oxygenase: folB (SPSPH_017080).
6-(Hydroxymethyl)-7,8-dihydropterin => Dihydropteroate. 6-(Hydroxymethyl)-7,8-dihydropterin + 4-Aminobenzoate <=> Dihydropteroate + H2O (R03066, EC 2.5.1.15). Catalysed by dihydropteroate synthase: SPSPH_017070.
6-Hydroxymethyl-7,8-dihydropterin diphosphate => Dihydropteroate. 6-Hydroxymethyl-7,8-dihydropterin diphosphate + 4-Aminobenzoate <=> Diphosphate + Dihydropteroate (R03067, EC 2.5.1.15). Catalysed by dihydropteroate synthase: SPSPH_017070.
Dihydropteroate => Dihydrofolate. ATP + Dihydropteroate + L-Glutamate <=> ADP + Orthophosphate + Dihydrofolate (R02237, EC 6.3.2.12, 6.3.2.17). Catalysed by dihydrofolate synthase / folylpolyglutamate synthase: fpgS (SPSPH_014260).
D-Glucose 1-phosphate => UDP-glucose. UTP + D-Glucose 1-phosphate <=> Diphosphate + UDP-glucose (R00289, EC 2.7.7.9). Catalysed by UTP--glucose-1-phosphate uridylyltransferase: gtaB (SPSPH_032790).
UDP-glucose => UDP-glucuronate. UDP-glucose + H2O + 2 NAD+ <=> UDP-glucuronate + 2 NADH + 2 H+ (R00286, EC 1.1.1.22). Catalysed by UDPglucose 6-dehydrogenase: ywqF (SPSPH_032840).
2-Oxo-3-hydroxy-4-phosphobutanoate <=> O-Phospho-4-hydroxy-L-threonine. O-Phospho-4-hydroxy-L-threonine + 2-Oxoglutarate <=> 2-Oxo-3-hydroxy-4-phosphobutanoate + L-Glutamate (R05085, EC 2.6.1.52). Catalysed by phosphoserine aminotransferase: serC (SPSPH_042200).
O-Phospho-4-hydroxy-L-threonine => 2-Amino-3-oxo-4-phosphonooxybutyrate. O-Phospho-4-hydroxy-L-threonine + NAD+ <=> 2-Amino-3-oxo-4-phosphonooxybutyrate + NADH + H+ (R05681, EC 1.1.1.262). Catalysed by 4-hydroxythreonine-4-phosphate dehydrogenase: pdxA2_2 (SPSPH_036350).
2-Amino-3-oxo-4-phosphonooxybutyrate => 3-Amino-2-oxopropyl phosphate. 2-Amino-3-oxo-4-phosphonooxybutyrate <=> 3-Amino-2-oxopropyl phosphate + CO2 (R07406, EC 1.1.1.262). Catalysed by 4-hydroxythreonine-4-phosphate dehydrogenase: pdxA2_2.
Thiamin monophosphate => Thiamine. Thiamin monophosphate + H2O <=> Thiamine + Orthophosphate (R02135, EC 3.1.3.1). Catalysed by alkaline phosphatase: phoA_1 (SPSPH_026510), phoA_2 (SPSPH_046100).
(2R)-O-Phospho-3-sulfolactate => (2R)-3-Sulfolactate. (2R)-O-Phospho-3-sulfolactate + H2O <=> (2R)-3-Sulfolactate + Orthophosphate (R05789, EC 3.1.3.71). Catalysed by 2-phosphosulfolactate phosphatase: comB (SPSPH_019760).
8-Amino-7-(carboxyamino)nonanoate => Dethiobiotin. 8-Amino-7-(carboxyamino)nonanoate + ATP <=> Dethiobiotin + ADP + Orthophosphate (R12934, EC 6.3.3.3). Catalysed by dethiobiotin synthetase: bioD1.
D-Ribose 5-phosphate + D-Glyceraldehyde 3-phosphate + L-Glutamine => Pyridoxal phosphate. D-Ribose 5-phosphate + D-Glyceraldehyde 3-phosphate + L-Glutamine <=> Pyridoxal phosphate + L-Glutamate + 3 H2O + Orthophosphate (R10089, EC 4.3.3.6). Catalysed by pyridoxal 5'-phosphate synthase pdxS subunit: pdxS (SPSPH_037170); pyridoxal 5'-phosphate synthase pdxT subunit: pdxT (SPSPH_037180).
7,8-Dihydroneopterin 3'-triphosphate => 7,8-Dihydroneopterin. 7,8-Dihydroneopterin 3'-triphosphate + 3 H2O <=> 7,8-Dihydroneopterin + 3 Orthophosphate (R04620, EC 3.1.3.1). Catalysed by alkaline phosphatase: phoA_1, phoA_2.
Chorismate => 4-Amino-4-deoxychorismate. Chorismate + L-Glutamine <=> 4-Amino-4-deoxychorismate + L-Glutamate (R01716, EC 2.6.1.85). Catalysed by para-aminobenzoate synthetase component I: pabB (SPSPH_014040).
Phylloquinone => Phylloquinol. Phylloquinone + NADH + H+ <=> Phylloquinol + NAD+ (R03816, EC 1.6.5.2). Catalysed by NAD(P)H dehydrogenase (quinone): fldA (SPSPH_004220).
GTP => 7,8-Dihydroneopterin 3'-triphosphate. GTP + H2O <=> 7,8-Dihydroneopterin 3'-triphosphate + Formate (R00424, EC 3.5.4.16). Catalysed by GTP cyclohydrolase IB: folE2 (SPSPH_015990).
7,8-Dihydroneopterin 3'-triphosphate => 6-Pyruvoyltetrahydropterin. 7,8-Dihydroneopterin 3'-triphosphate <=> 6-Pyruvoyltetrahydropterin + Triphosphate (R04286, EC 4.2.3.12). Catalysed by 6-pyruvoyltetrahydropterin/6-carboxytetrahydropterin synthase: SPSPH_021340.
4-Methyl-5-(2-phosphooxyethyl)thiazole + 4-Amino-5-hydroxymethyl-2-methylpyrimidine diphosphate => Thiamin monophosphate. 4-Amino-5-hydroxymethyl-2-methylpyrimidine diphosphate + 4-Methyl-5-(2-phosphooxyethyl)thiazole <=> Diphosphate + Thiamin monophosphate (R03223, EC 2.5.1.3). Catalysed by thiamine-phosphate pyrophosphorylase: thiE_1, thiE_2.
Menaquinone => Menaquinol. Menaquinone + H+ + NADH <=> Menaquinol + NAD+ (R02964, EC 1.6.5.2). Catalysed by NAD(P)H dehydrogenase (quinone): fldA.
NAD+ => NADP+. ATP + NAD+ <=> ADP + NADP+ (R00104, EC 2.7.1.23). Catalysed by NAD+ kinase: nadK_1 (SPSPH_020930), nadK_2 (SPSPH_038260).
6-Hydroxymethyl-7,8-dihydropterin diphosphate => N-[(7,8-Dihydropterin-6-yl)methyl]-4-(beta-D-ribofuranosyl)aniline 5'-phosphate. 6-Hydroxymethyl-7,8-dihydropterin diphosphate + 4-(beta-D-Ribofuranosyl)aniline 5'-phosphate <=> N-[(7,8-Dihydropterin-6-yl)methyl]-4-(beta-D-ribofuranosyl)aniline 5'-phosphate + Diphosphate (R10339, EC 2.5.1.105). Catalysed by 7,8-dihydropterin-6-yl-methyl-4-(beta-D-ribofuranosyl)aminobenzene 5'-phosphate synthase: SPSPH_037920.
Tetrahydrofolate <=> THF-L-glutamate. ATP + Tetrahydrofolate + L-Glutamate <=> ADP + Orthophosphate + THF-L-glutamate (R00942, EC 6.3.2.17). Catalysed by dihydrofolate synthase / folylpolyglutamate synthase: fpgS.
UDP-glucuronate <=> UDP-D-galacturonate (R01385, EC 5.1.3.6). Catalysed by UDP-glucuronate 4-epimerase: wbgU (SPSPH_032830).
4-Amino-5-hydroxymethyl-2-methylpyrimidine => 4-Amino-2-methyl-5-(phosphooxymethyl)pyrimidine. ATP + 4-Amino-5-hydroxymethyl-2-methylpyrimidine <=> ADP + 4-Amino-2-methyl-5-(phosphooxymethyl)pyrimidine (R03471, EC 2.7.1.49). Catalysed by hydroxymethylpyrimidine/phosphomethylpyrimidine kinase: thiD.
5-(2-Hydroxyethyl)-4-methylthiazole => 4-Methyl-5-(2-phosphooxyethyl)thiazole. ATP + 5-(2-Hydroxyethyl)-4-methylthiazole <=> ADP + 4-Methyl-5-(2-phosphooxyethyl)thiazole (R04448, EC 2.7.1.50). Catalysed by hydroxyethylthiazole kinase: thiM (SPSPH_044580).
Enzyme N6-(dihydrolipoyl)lysine <=> Enzyme N6-(lipoyl)lysine. Enzyme N6-(dihydrolipoyl)lysine + NAD+ <=> Enzyme N6-(lipoyl)lysine + NADH + H+ (R07618, EC 1.8.1.4). Catalysed by dihydrolipoyl dehydrogenase: pdhD (SPSPH_023930).
Pyridoxal <=> Pyridoxal phosphate. ATP + Pyridoxal <=> ADP + Pyridoxal phosphate (R00174, EC 2.7.1.35). Catalysed by pyridoxine kinase: pdxK (SPSPH_010970).
L-Methionine => S-Adenosyl-L-methionine. Orthophosphate + Diphosphate + S-Adenosyl-L-methionine <=> ATP + L-Methionine + H2O (R00177, EC 2.5.1.6). Catalysed by S-adenosylmethionine synthetase: metK (SPSPH_021740).
Nicotinate => Nicotinate D-ribonucleotide. Nicotinate D-ribonucleotide + Diphosphate + ADP + Orthophosphate <=> Nicotinate + 5-Phospho-alpha-D-ribose 1-diphosphate + ATP + H2O + H+ (R01724, EC 6.3.4.21). Catalysed by nicotinate phosphoribosyltransferase: pncB1 (SPSPH_017060), SPSPH_038250.
Cob(I)alamin => Cobamide coenzyme. ATP + Cob(I)alamin <=> Triphosphate + Cobamide coenzyme (R01492, EC 2.5.1.17). Catalysed by cob(I)alamin adenosyltransferase: yvqK; cob(I)alamin adenosyltransferase: cobO, btuR.
Pyridoxine <=> Pyridoxine phosphate. ATP + Pyridoxine <=> ADP + Pyridoxine phosphate (R01909, EC 2.7.1.35). Catalysed by pyridoxine kinase: pdxK.
L-Cysteine => [Enzyme]-S-sulfanylcysteine. [Enzyme]-cysteine + L-Cysteine <=> [Enzyme]-S-sulfanylcysteine + L-Alanine (R07460, EC 2.8.1.7). Catalysed by cysteine desulfurase: iscS (SPSPH_020520).
Octanoic acid => [Lipoyl-carrier protein E2]-N6-octanoyl-L-lysine. ATP + Octanoic acid + Lipoyl-carrier protein E2 <=> [Lipoyl-carrier protein E2]-N6-octanoyl-L-lysine + AMP + Diphosphate (R12429, EC 6.3.1.20). Catalysed by lipoate---protein ligase: SPSPH_023920, lipM_1 (SPSPH_028620), lipM_2 (SPSPH_028660), lipM_3 (SPSPH_028710).
THF-polyglutamate <=> THF-polyglutamate. ATP + THF-polyglutamate(n) + L-Glutamate <=> ADP + Orthophosphate + THF-polyglutamate(n+1) (R04241, EC 6.3.2.17). Catalysed by dihydrofolate synthase / folylpolyglutamate synthase: fpgS.

Other genes on the map:
folK (SPSPH_017090): (GenBank) 2-amino-4-hydroxy-6-hydroxymethyldihydropteridine pyrophosphokinase [K00950; EC 2.7.6.3]

The pathway described above: Biosynthesis of cofactors - Sporomusa sphaeroides
KEGG pathway ssph01240

Modules complete in this genome:
Adenine ribonucleotide biosynthesis, IMP => ADP,ATP (M00049)
Pyrimidine ribonucleotide biosynthesis, UMP => UDP/UTP,CDP/CTP (M00052)
C1-unit interconversion, prokaryotes (M00140)
Pantothenate biosynthesis, valine/L-aspartate => pantothenate (M00119)
Coenzyme A biosynthesis, pantothenate => CoA (M00120)
Heme biosynthesis, archaea, siroheme => heme (M00847)
Lipoic acid biosynthesis, plants and bacteria, octanoyl-ACP => dihydrolipoyl-E2/H (M00881)
Pyridoxal phosphate biosynthesis, R5P + glyceraldehyde-3P + glutamine => pyridoxal-P (M00916)
